D-Alanine metabolism in Xanthomonas oryzae pv. oryzae (strain KACC10331 / KXO85)
Subsystem of Path2Models BMID000000141611, a genome-scale metabolic model of Xanthomonas oryzae pv. oryzae (strain KACC10331 / KXO85). It holds 2 reactions and 3 genes.
The model assigns no subsystems; reactions are grouped by the KEGG pathway of their KEGG reaction, so a group may be only a fragment of its pathway. Arrows are two-way because the pipeline did not curate directions.

1. D-alanine:D-alanine ligase (ADP-forming) (MNXR614_i), EC 6.3.2.4
   H(+) + D-alanyl-D-alanine + ADP + phosphate ⇌ 2 D-alanine zwitterion + ATP  (intracellular)
   Genes: XOO0352 or XOO3824

2. alanine racemase (MNXR626_i), EC 5.1.1.1
   D-alanine zwitterion ⇌ L-alanine zwitterion  (intracellular)
   Genes: XOO0694

Genes: XOO0352, XOO3824, XOO0694